One subsystem of LPlantarum (Anna-cell/mimeco), a genome-scale metabolic model of an organism or community that the file does not name: 3 reactions and 1 gene.

1. 3-oxoadipate:NAD+ oxidoreductase, EC 1.3.1.32
   H+ + NADH + Maleylacetate => NAD + 3-Oxoadipate  (cytosol)
   Genes: WP_003642338.1

2. 3-oxoadipate:NADP+ oxidoreductase, EC 1.3.1.32
   H+ + NADPH + Maleylacetate => NADP + 3-Oxoadipate  (cytosol)
   Genes: WP_003642338.1

3. maleylacetate reductase, EC 1.3.1.32
   H+ + NADH + 5-Methylmaleylacetate => NAD + 2-Methyl-3-oxoadipate  (cytosol)
   Genes: WP_003642338.1

Subsystem: chlorosalicylate degradation